Galactose metabolism - Pseudomonas fluorescens A506
KEGG pathway pfc00052
Organism: Pseudomonas fluorescens A506 (Prokaryotes > Bacteria > other Gammaproteobacteria > Pseudomonas)
Projected from a reference pathway through KEGG orthologs, so not all of it need apply to this organism.
Class: Metabolism > Carbohydrate metabolism

## Galactonate degradation, De Ley-Doudoroff pathway, galactonate => glycerate-3P (module M00552, complete in this genome)
Step 1: D-Galactonate => 2-Dehydro-3-deoxy-D-galactonate. D-Galactonate <=> 2-Dehydro-3-deoxy-D-galactonate + H2O (R03033, EC 4.2.1.6). Catalysed by galactonate dehydratase: dgoD (PflA506_0031).
Step 2: 2-Dehydro-3-deoxy-D-galactonate => 2-Dehydro-3-deoxy-6-phospho-D-galactonate. ATP + 2-Dehydro-3-deoxy-D-galactonate <=> ADP + 2-Dehydro-3-deoxy-6-phospho-D-galactonate (R03387, EC 2.7.1.58). Catalysed by 2-dehydro-3-deoxygalactonokinase: dgoK (PflA506_0029).
Step 3: 2-Dehydro-3-deoxy-6-phospho-D-galactonate => D-Glyceraldehyde 3-phosphate. 2-Dehydro-3-deoxy-6-phospho-D-galactonate <=> Pyruvate + D-Glyceraldehyde 3-phosphate (R01064, EC 4.1.2.21). Catalysed by 2-dehydro-3-deoxyphosphogalactonate aldolase: dgoA (PflA506_0030).
Step 4: D-Glyceraldehyde 3-phosphate => 3-Phospho-D-glyceroyl phosphate. D-Glyceraldehyde 3-phosphate + Orthophosphate + NAD+ <=> 3-Phospho-D-glyceroyl phosphate + NADH + H+ (R01061, EC 1.2.1.12). Catalysed by glyceraldehyde 3-phosphate dehydrogenase (phosphorylating): gap_2 (PflA506_1580), gap_1 (PflA506_4274).
Step 5: 3-Phospho-D-glyceroyl phosphate => 3-Phospho-D-glycerate. ATP + 3-Phospho-D-glycerate <=> ADP + 3-Phospho-D-glyceroyl phosphate (R01512, EC 2.7.2.3). Catalysed by phosphoglycerate kinase: pgk (PflA506_5000).

## Further reactions
- D-Galactose <=> alpha-D-Galactose (R10619, EC 5.1.3.3). Catalysed by aldose 1-epimerase: PflA506_2253, PflA506_3330.
- Galactitol => D-Tagatose. Galactitol + NAD+ <=> D-Tagatose + NADH + H+ (R02928, EC 1.1.1.16). Catalysed by galactitol 2-dehydrogenase / sorbitol dehydrogenase: PflA506_3106.
- alpha-D-Glucose <=> alpha-D-Glucose 6-phosphate. ATP + alpha-D-Glucose <=> ADP + alpha-D-Glucose 6-phosphate (R01786, EC 2.7.1.2). Catalysed by glucokinase: glk (PflA506_4272).
- D-Glucose 1-phosphate <=> UDP-glucose. UTP + D-Glucose 1-phosphate <=> Diphosphate + UDP-glucose (R00289, EC 2.7.7.9). Catalysed by UTP--glucose-1-phosphate uridylyltransferase: galU (PflA506_2739).
- D-Glucose 1-phosphate <=> alpha-D-Glucose 6-phosphate (R00959, EC 5.4.2.2). Catalysed by phosphoglucomutase: pgm (PflA506_2605); phosphomannomutase / phosphoglucomutase: algC (PflA506_5268).

## Modules complete in this genome
- Galactonate degradation, De Ley-Doudoroff pathway, galactonate => glycerate-3P (M00552)
